One subsystem of iPN730_A (itsamit/Lachancea-kluyveri), a genome-scale metabolic model of an organism or community that the file does not name: 13 reactions and 10 genes.
The model file names no subsystems; reactions are grouped by the subsystem or pathway that their identifiers have in BiGG, VMH, KEGG or MetaCyc, so a group may be only a fragment of its pathway.

1. L 4 hydroxyglutamate semialdehyde dehydrogenase mitochondrial, EC 1.5.1.12
   NAD + L 4 Hydroxyglutamatesemialdehyde + H2O ⇌ NADH + (2S,4R)-2-amino-4-hydroxypentanedioate + 2 H plus  (mitochondria)
   Genes: G_PCCGCIGL_06099 [PCCGCIGL_06099]

2. N acetyl g glutamyl phosphate reductase irreversible mitochondrial, EC 1.2.1.38
   n acetylglutamyl phosphate + H plus + NADPH → Phosphate + 2 Acetamido 5 oxopentanoate + NADP  (mitochondria)
   Genes: G_PCCGCIGL_04985 [PCCGCIGL_04985]

3. acteylornithine transaminase irreversible mitochondrial, EC 2.6.1.11
   L_Glutamate + 2 Acetamido 5 oxopentanoate → 2_Oxoglutarate + N_Acetylornithine  (mitochondria)
   Genes: G_PCCGCIGL_02472 [PCCGCIGL_02472]

4. deoxyhypusine synthase cytosolicmitochondrial
   Ubiquinone_6 [mitochondria] + Spermidine [cytosol] + H2O [cytosol] → 1 3 Propanediamine [cytosol] + Ubiquinol_6 [mitochondria] + 4_Aminobutanal [cytosol]
   Genes: G_PCCGCIGL_06047 [PCCGCIGL_06047]

5. glutamate 5 kinase, EC 2.7.2.11
   L_Glutamate + ATP → L Glutamyl 5 phosphate + ADP  (cytosol)
   Genes: G_PCCGCIGL_06084 [PCCGCIGL_06084]

6. Glutamate-5-semialdehyde dehydrogenase, EC 1.2.1.41
   L Glutamyl 5 phosphate + NADPH + H plus → Phosphate + NADP + L Glutamate5 semialdehyde  (cytosol)
   Genes: G_PCCGCIGL_01373 [PCCGCIGL_01373]

7. L hydroxyproline dehydrogenase NADP mitochondrial, EC 1.5.1.2
   trans 4 Hydroxy L proline + NADP → 3 Hydroxy L 1 pyrroline 5 carboxylate + 2 H plus + NADPH  (mitochondria)
   Genes: G_PCCGCIGL_06099 [PCCGCIGL_06099]

8. L 1 pyrroline 3 hydroxy 5 carboxylate dehydrogenase, EC 1.5.1.12
   NAD + 3 Hydroxy L 1 pyrroline 5 carboxylate + 2 H2O → NADH + (2S,4R)-2-amino-4-hydroxypentanedioate + H plus  (mitochondria)
   Genes: G_PCCGCIGL_06099 [PCCGCIGL_06099]

9. proline oxidase NAD mitochondrial, EC 1.5.1.2
   NAD + L_Proline → NADH + 1 Pyrroline 5 carboxylate + 2 H plus  (mitochondria)
   Genes: G_PCCGCIGL_07608 [PCCGCIGL_07608]

10. L hydroxyproline dehydrogenase NAD mitochondrial, EC 1.5.1.2
   NAD + trans 4 Hydroxy L proline → 3 Hydroxy L 1 pyrroline 5 carboxylate + NADH + 2 H plus  (mitochondria)
   Genes: G_PCCGCIGL_06099 [PCCGCIGL_06099]

11. pyrroline 5 carboxylate reductase, EC 1.5.1.2
   1 Pyrroline 5 carboxylate + NADPH + 2 H plus → L_Proline + NADP  (cytosol)
   Genes: G_PCCGCIGL_05373 [PCCGCIGL_05373]

12. N acteylglutamate synthase mitochondrial, EC 2.3.1.1
   L_Glutamate + Acetyl_CoA → N Acetyl L glutamate + CoA + H plus  (mitochondria)
   Genes: G_PCCGCIGL_02906 [PCCGCIGL_02906] or G_PCCGCIGL_06627 [PCCGCIGL_06627]

13. acetylglutamate kinase mitochondrial, EC 2.7.2.8
   N Acetyl L glutamate + ATP → n acetylglutamyl phosphate + ADP  (mitochondria)
   Genes: G_PCCGCIGL_04985 [PCCGCIGL_04985]

Genes: G_PCCGCIGL_06099, G_PCCGCIGL_06047, G_PCCGCIGL_06084, G_PCCGCIGL_02472, G_PCCGCIGL_04985, G_PCCGCIGL_07608, G_PCCGCIGL_05373, G_PCCGCIGL_01373, G_PCCGCIGL_02906, G_PCCGCIGL_06627

Subsystem: Arginine and proline metabolism